BU_carveme_hom (zimmmermann-kogadeeva-group/GEMsembler): Mannan Metabolism
Organism: an organism or community that the file does not name
5 reactions and 2 genes.
The model file names no subsystems; reactions are grouped by the subsystem or pathway that their identifiers have in BiGG, VMH, KEGG or MetaCyc, so a group may be only a fragment of its pathway.

1. Hydrolysis of glucomannan (GLCMAN4)
   Glucomannan (n=4 repeat units, glc beta-1,4 man) + 3 H2O => D-Glucose + 3 D-Mannose  (cytosol)
   Genes: WP_005830690.1 and WP_005831673.1

2. Hydrolysis of glucomannan (GLCMAN6)
   Glucomannan (n=6 repeat units, glc beta-1,4 man) + 5 H2O => 2 D-Glucose + 4 D-Mannose  (cytosol)
   Genes: WP_005830690.1 and WP_005831673.1

3. Mannase (MANA3)
   H2O + Mannotetraose => D-Mannose + Mannotriose (beta-1,4)  (cytosol)
   Genes: WP_005831673.1

4. Mannase (MANA2)
   H2O + Mannotriose (beta-1,4) => D-Mannose + Mannobiose (beta-1,4)  (cytosol)
   Genes: WP_005831673.1

5. Mannase (MANA1)
   H2O + Mannobiose (beta-1,4) => 2 D-Mannose  (cytosol)
   Genes: WP_005831673.1

Genes: WP_005830690.1, WP_005831673.1